2702.528 (emmamglass/bacterialvaginosis_interactions): Biotin metabolism
Organism: Gardnerella vaginalis
3 reactions and 2 genes.
The model file names no subsystems; reactions are grouped by the subsystem or pathway that their identifiers have in BiGG, VMH, KEGG or MetaCyc, so a group may be only a fragment of its pathway.
Gene identifiers with a prefix, such as lpl:lp_0337, appear to be sequence matches in KEGG and can belong to other species.

1. Biotin:CoA ligase (AMP-forming) (rxn00792_c), EC 6.2.1.11, 6.3.4.10, 6.3.4.11
   BIOT + ATP → Biotinyl-5-AMP + PPi  (cytosol)
   Genes: lpl:lp_0337

2. Biotinyl-5'-AMP:apo-[carboxylase] ligase (AMP-forming) (rxn06864_c), EC 6.3.4.10, 6.3.4.11, 6.3.4.15
   Apo-[carboxylase] + Biotinyl-5-AMP ⇌ AMP + 2 H+ + Holo-[carboxylase]  (cytosol)
   Genes: lpl:lp_0337

3. 7,8-Diaminononanoate:carbon-dioxide cyclo-ligase (rxn27785_c), EC 6.3.3.3
   7-8-Diaminononanoate + ATP + CO2 → Dethiobiotin + ADP + Phosphate + 3 H+  (cytosol)
   Genes: sgl:SG1466

Genes: lpl:lp_0337, sgl:SG1466